Phospholipid metabolism in Lactococcus cremoris subsp. cremoris MG1363
Subsystem of GEM_lactis_MG1363 (pcLactis), a genome-scale metabolic model of Lactococcus cremoris subsp. cremoris MG1363. It holds 18 reactions and 14 genes.

1. Dihydroxyacetone phosphotransferase, EC 2.7.1.121
   Phosphoenolpyruvate + Dihydroxyacetone => Pyruvate + Dihydroxyacetone_phosphate  (cytosol)
   Genes: dhaM and dhaK and ptsH and ptsI and llmg_0258
   Rhea 18381, 18382; KEGG R01012; MetaNetX MNXR97364

2. Diacylglycerol kinase Lactis specific
   0.01 1 2 diacylglycerol lactis specific + ATP => ADP + 0.01 phosphatidic acid Lactis specific + H  (cytosol)
   Genes: dgkA

3. CDP Diacylglycerol synthetase Lactis specific
   0.01 phosphatidic acid Lactis specific + CTP + H <=> Diphosphate + 0.01 CDPdiacylglycerol lactis specific  (cytosol)
   Genes: cdsA

4. Phosphatidylglycerol synthase lactis specific
   sn Glycerol 3 phosphate + 0.01 CDPdiacylglycerol lactis specific <=> H + 0.01 Phosphatidylglycerophosphate lactis specific + CMP  (cytosol)
   Genes: pgsA

5. Cardiolipin Synthase lactis specific
   0.02 Phospatidylglycerol Lactis specific <=> Glycerol + 0.01 Cardiolipin lactis specific  (cytosol)
   Genes: clsA

6. glycerol kinase, EC 2.7.1.30
   Glycerol + ATP => sn Glycerol 3 phosphate + H + ADP  (cytosol)
   Genes: llmg_1050 or glpK
   Rhea 21644, 21645; KEGG R00847; MetaNetX MNXR100348

7. Acyl-phosphate:glycerol-3-phosphate acyltransferase (C14:1)
   sn Glycerol 3 phosphate + Tetradecanoyl-phosphate (n-C14:1) => Phosphate + H + 1-tetradec-7-enoyl-sn-glycerol 3-phosphate  (cytosol)
   Genes: plsY
   MetaNetX MNXR95871

8. Acyl-phosphate:glycerol-3-phosphate acyltransferase (C18:0)
   sn Glycerol 3 phosphate + Octadecanoyl-phosphate (n-C18:0) => 1-octadecanoyl-sn-glycerol 3-phosphate + H + Phosphate  (cytosol)
   Genes: plsY
   MetaNetX MNXR95874

9. Acyl-phosphate:glycerol-3-phosphate acyltransferase (C12:0)
   sn Glycerol 3 phosphate + Dodecanoly-phosphate (n-C12:0) => Phosphate + 1-dodecanoyl-sn-glycerol 3-phosphate + H  (cytosol)
   Genes: plsY
   MetaNetX MNXR95869

10. Acyl-phosphate:glycerol-3-phosphate acyltransferase (C18:1)
   sn Glycerol 3 phosphate + Octadecanoyl-phosphate (n-C18:1) => Phosphate + 1-octadec-11-enoyl-sn-glycerol 3-phosphate + H  (cytosol)
   Genes: plsY
   MetaNetX MNXR95875

11. Acyl-phosphate:glycerol-3-phosphate acyltransferase (C16:0)
   sn Glycerol 3 phosphate + Hexadecanoyl-phosphate (n-C16:0) => Phosphate + 1-hexadecanoyl-sn-glycerol 3-phosphate + H  (cytosol)
   Genes: plsY
   MetaNetX MNXR95872

12. Acyl-phosphate:glycerol-3-phosphate acyltransferase (C16:1)
   sn Glycerol 3 phosphate + Hexadecanoyl-phosphate (n-C16:1) => Phosphate + 1-hexadec-9-enoyl-sn-glycerol 3-phosphate + H  (cytosol)
   Genes: plsY
   MetaNetX MNXR95873

13. Acyl-phosphate:glycerol-3-phosphate acyltransferase (C14:0)
   sn Glycerol 3 phosphate + Tetradecanoyl-phosphate (n-C14:0) => H + 1-tetradecanoyl-sn-glycerol 3-phosphate + Phosphate  (cytosol)
   Genes: plsY
   MetaNetX MNXR95870

14. Glycerophosphodiester phosphodiesterase Glycerophosphoinositol, EC 3.1.4.44
   H2O + sn Glycero 3 phospho 1 inositol => sn Glycerol 3 phosphate + myo_Inositol + H  (cytosol)
   Genes: llmg_0076 or llmg_2272
   Rhea 16501, 16502; KEGG R01193; MetaNetX MNXR100414

15. Glycerophosphodiester phosphodiesterase Glycerophosphoserine, EC 3.1.4.46
   H2O + Glycerophosphoserine => sn Glycerol 3 phosphate + L Serine + H  (cytosol)
   Genes: llmg_0076 or llmg_2272
   Rhea 29875, 29876; MetaNetX MNXR100412

16. Glycerophosphodiester phosphodiesterase Glycerophosphoethanolamine, EC 3.1.4.2, 3.1.4.46
   H2O + sn Glycero 3 phosphoethanolamine => Ethanolamine + H + sn Glycerol 3 phosphate  (cytosol)
   Genes: llmg_0076 or llmg_2272
   Rhea 29319, 29320; KEGG R01470; MetaNetX MNXR100411

17. Glycerophosphodiester phosphodiesterase sn Glycero 3 phosphocholine, EC 3.1.4.2, 3.1.4.46
   H2O + sn Glycero 3 phosphocholine => sn Glycerol 3 phosphate + Choline + H  (cytosol)
   Genes: llmg_0076 or llmg_2272
   Rhea 16061, 16062; KEGG R01030; MetaNetX MNXR100410

18. Glycerophosphodiester phosphodiesterase Glycerophosphoglycerol, EC 3.1.4.46
   H2O + Glycerophosphoglycerol => sn Glycerol 3 phosphate + H + Glycerol  (cytosol)
   Genes: llmg_0076 or llmg_2272
   MetaNetX MNXR100413

Genes: dhaM, dhaK, ptsH, ptsI, llmg_0258, cdsA, dgkA, plsY, clsA, pgsA, llmg_0076, llmg_2272, llmg_1050, glpK